One subsystem of Path2Models BMID000000140987, a genome-scale metabolic model of Staphylococcus aureus subsp. aureus VC40: 2 reactions and 2 genes.
The model assigns no subsystems; reactions are grouped by the KEGG pathway of their KEGG reaction, so a group may be only a fragment of its pathway. Arrows are two-way because the pipeline did not curate directions.

1. acetaldehyde:NAD+ oxidoreductase (CoA-acetylating), EC 1.2.1.10
   H(+) + NADH(2-) + acetyl-CoA(4-) <=> CoA + acetaldehyde + NAD(+)  (intracellular)
   Genes: SAVC_00510
   KEGG R00228

2. R03966, EC 5.3.2.-, 5.3.2.6
   (3E)-2-oxohex-3-enedioate <=> (3E)-2-oxohex-3-enedioate  (intracellular)
   Genes: SAVC_06065
   KEGG R03966

Subsystem: Dioxin degradation